Gut microbiome atlas model msp_0150c: D-Glutamine and D-glutamate metabolism
Organism: [Clostridium] methylpentosum (metagenomic species pangenome msp_0150c)
3 reactions.
The model file names no subsystems; reactions are grouped by the subsystem or pathway that their identifiers have in BiGG, VMH, KEGG or MetaCyc, so a group may be only a fragment of its pathway.

- L-Glutamate <-> D-Glutamate in the cytosol. L-Glutamate racemase (EC 5.1.1.3), no gene assigned.
- ATP + D-Glutamate + UDP-N-acetylmuramoyl-L-alanine -> ADP + Phosphate + H+ + UDP-N-acetylmuramoyl-L-alanyl-D-glutamate in the cytosol. UDP-N-acetylmuramoyl-L-alanine:D-glutamate ligase(ADP-forming) (EC 6.3.2.9), no gene assigned.
- ATP + L-Alanine + UDP-MurNAc -> ADP + Phosphate + H+ + UDP-N-acetylmuramoyl-L-alanine in the cytosol. UDP-N-acetylmuramate:L-alanine ligase (ADP-forming) (EC 6.3.2.8), no gene assigned.